Metabolic pathways - Jeotgalibaca ciconiae (part 2 of 5)
KEGG pathway jeh01100
Organism: Jeotgalibaca ciconiae (Prokaryotes > Bacteria > Bacilli > Jeotgalibaca)
Projected from a reference pathway through KEGG orthologs, so not all of it need apply to this organism.

Tryptophan biosynthesis, chorismate => tryptophan (module M00023, complete in this genome):
(1) Chorismate <=> Anthranilate. Chorismate + Ammonia <=> Anthranilate + Pyruvate + H2O (R00985, EC 4.1.3.27). Catalysed by anthranilate synthase component I: EJN90_08655; anthranilate synthase component II: EJN90_08660. Alternatively: Chorismate + L-Glutamine <=> Anthranilate + Pyruvate + L-Glutamate (R00986, EC 4.1.3.27). Catalysed by anthranilate synthase component I: EJN90_08655; anthranilate synthase component II: EJN90_08660.
(2) Anthranilate <=> N-(5-Phospho-D-ribosyl)anthranilate. N-(5-Phospho-D-ribosyl)anthranilate + Diphosphate <=> Anthranilate + 5-Phospho-alpha-D-ribose 1-diphosphate (R01073, EC 2.4.2.18). Catalysed by anthranilate phosphoribosyltransferase: trpD (EJN90_08665).
(3) N-(5-Phospho-D-ribosyl)anthranilate <=> 1-(2-Carboxyphenylamino)-1-deoxy-D-ribulose 5-phosphate (R03509, EC 5.3.1.24). Catalysed by phosphoribosylanthranilate isomerase: EJN90_08675.
(4) 1-(2-Carboxyphenylamino)-1-deoxy-D-ribulose 5-phosphate <=> Indoleglycerol phosphate. 1-(2-Carboxyphenylamino)-1-deoxy-D-ribulose 5-phosphate <=> Indoleglycerol phosphate + CO2 + H2O (R03508, EC 4.1.1.48). Catalysed by indole-3-glycerol phosphate synthase: trpC (EJN90_08670).
(5) Indoleglycerol phosphate <=> L-Tryptophan. L-Serine + Indoleglycerol phosphate <=> L-Tryptophan + D-Glyceraldehyde 3-phosphate + H2O (R02722, EC 4.2.1.20). Catalysed by tryptophan synthase alpha chain: EJN90_08685; tryptophan synthase beta chain: trpB (EJN90_08680).

Glucuronate degradation, glucuronate => pyruvate + glyceraldehyde-3P (module M00061, complete in this genome):
(1) D-Glucuronate <=> D-Fructuronate (R01482, EC 5.3.1.12). Catalysed by glucuronate isomerase: EJN90_03920, EJN90_07435.
(2) D-Fructuronate <=> D-Mannonate. D-Mannonate + NAD+ <=> D-Fructuronate + NADH + H+ (R02454, EC 1.1.1.57). Catalysed by fructuronate reductase: EJN90_02365.
(3) D-Mannonate <=> 2-Dehydro-3-deoxy-D-gluconate. D-Mannonate <=> 2-Dehydro-3-deoxy-D-gluconate + H2O (R05606, EC 4.2.1.8). Catalysed by mannonate dehydratase: uxuA (EJN90_02360), uxuA (EJN90_03915).
(4) 2-Dehydro-3-deoxy-D-gluconate <=> 2-Dehydro-3-deoxy-6-phospho-D-gluconate. ATP + 2-Dehydro-3-deoxy-D-gluconate <=> ADP + 2-Dehydro-3-deoxy-6-phospho-D-gluconate (R01541, EC 2.7.1.45). Catalysed by 2-dehydro-3-deoxygluconokinase: EJN90_04175.
(5) 2-Dehydro-3-deoxy-6-phospho-D-gluconate <=> Pyruvate + D-Glyceraldehyde 3-phosphate. 2-Dehydro-3-deoxy-6-phospho-D-gluconate <=> D-Glyceraldehyde 3-phosphate + Pyruvate (R05605, EC 4.1.2.14). Catalysed by 2-dehydro-3-deoxyphosphogluconate aldolase / (4S)-4-hydroxy-2-oxoglutarate aldolase: eda (EJN90_03925).

Coenzyme A biosynthesis, pantothenate => CoA (module M00120, complete in this genome):
(1) Pantothenate <=> D-4'-Phosphopantothenate. ATP + Pantothenate <=> ADP + D-4'-Phosphopantothenate (R03018, EC 2.7.1.33). Catalysed by type I pantothenate kinase: EJN90_01155.
(2) D-4'-Phosphopantothenate <=> (R)-4'-Phosphopantothenoyl-L-cysteine. CTP + D-4'-Phosphopantothenate + L-Cysteine <=> CMP + Diphosphate + (R)-4'-Phosphopantothenoyl-L-cysteine (R04231, EC 6.3.2.5). Catalysed by phosphopantothenoylcysteine decarboxylase / phosphopantothenate---cysteine ligase: coaBC (EJN90_12570).
(3) (R)-4'-Phosphopantothenoyl-L-cysteine <=> Pantetheine 4'-phosphate. (R)-4'-Phosphopantothenoyl-L-cysteine <=> Pantetheine 4'-phosphate + CO2 (R03269, EC 4.1.1.36). Catalysed by phosphopantothenoylcysteine decarboxylase / phosphopantothenate---cysteine ligase: coaBC.
(4) Pantetheine 4'-phosphate <=> Dephospho-CoA. ATP + Pantetheine 4'-phosphate <=> Diphosphate + Dephospho-CoA (R03035, EC 2.7.7.3). Catalysed by pantetheine-phosphate adenylyltransferase: EJN90_11290.
(5) Dephospho-CoA <=> CoA. ATP + Dephospho-CoA <=> ADP + CoA (R00130, EC 2.7.1.24). Catalysed by dephospho-CoA kinase: EJN90_10485.

C1-unit interconversion, prokaryotes (module M00140, complete in this genome):
(1) Tetrahydrofolate <=> 5,10-Methylenetetrahydrofolate. 5,10-Methylenetetrahydrofolate + Glycine + H2O <=> Tetrahydrofolate + L-Serine (R00945, EC 2.1.2.1). Catalysed by glycine hydroxymethyltransferase: EJN90_00470.
(2) 5,10-Methylenetetrahydrofolate <=> 5,10-Methenyltetrahydrofolate. 5,10-Methylenetetrahydrofolate + NADP+ <=> 5,10-Methenyltetrahydrofolate + NADPH (R01220, EC 1.5.1.5). Catalysed by methylenetetrahydrofolate dehydrogenase (NADP+) / methenyltetrahydrofolate cyclohydrolase: folD (EJN90_13025).
(3) 5,10-Methenyltetrahydrofolate <=> 10-Formyltetrahydrofolate. 5,10-Methenyltetrahydrofolate + H2O <=> 10-Formyltetrahydrofolate + H+ (R01655, EC 3.5.4.9). Catalysed by methylenetetrahydrofolate dehydrogenase (NADP+) / methenyltetrahydrofolate cyclohydrolase: folD.
(4) 10-Formyltetrahydrofolate <=> Tetrahydrofolate. Tetrahydrofolate + Formate + ATP <=> ADP + Orthophosphate + 10-Formyltetrahydrofolate (R00943, EC 6.3.4.3). Catalysed by formate--tetrahydrofolate ligase: EJN90_12290.

Glycine cleavage system (module M00621, complete in this genome):
(1) Glycine + Lipoylprotein <=> [Protein]-S8-aminomethyldihydrolipoyllysine + CO2 (R03425, EC 1.4.4.2). Catalysed by glycine cleavage system P protein (glycine dehydrogenase) subunit 1: EJN90_00840; glycine cleavage system P protein (glycine dehydrogenase) subunit 2: EJN90_00835.
(2) [Protein]-S8-aminomethyldihydrolipoyllysine + Tetrahydrofolate <=> Dihydrolipoylprotein + 5,10-Methylenetetrahydrofolate + Ammonia (R04125, EC 2.1.2.10). Catalysed by glycine cleavage system T protein (aminomethyltransferase): gcvT (EJN90_00850).
(3) Dihydrolipoylprotein <=> Lipoylprotein. Dihydrolipoylprotein + NAD+ <=> Lipoylprotein + NADH + H+ (R03815, EC 1.8.1.4). Catalysed by dihydrolipoyl dehydrogenase: lpdA (EJN90_11240).
(4) From the substrate of step 2: Glycine + Tetrahydrofolate <=> Ammonia + 5,10-Methylenetetrahydrofolate. Glycine + Tetrahydrofolate + NAD+ <=> 5,10-Methylenetetrahydrofolate + Ammonia + CO2 + NADH + H+ (R01221, EC 1.4.1.27). Catalysed by glycine cleavage system P protein (glycine dehydrogenase) subunit 1: EJN90_00840; glycine cleavage system P protein (glycine dehydrogenase) subunit 2: EJN90_00835; dihydrolipoyl dehydrogenase: lpdA; glycine cleavage system T protein (aminomethyltransferase): gcvT; glycine cleavage system H protein: EJN90_00245, gcvH (EJN90_00845).

Galactose degradation, Leloir pathway, galactose => alpha-D-glucose-1P (module M00632, complete in this genome):
(1) D-Galactose <=> alpha-D-Galactose (R10619, EC 5.1.3.3). Catalysed by aldose 1-epimerase: EJN90_07635.
(2) alpha-D-Galactose <=> alpha-D-Galactose 1-phosphate. ATP + alpha-D-Galactose <=> ADP + alpha-D-Galactose 1-phosphate (R01092, EC 2.7.1.6). Catalysed by galactokinase: EJN90_08935, EJN90_09830.
(3) alpha-D-Galactose 1-phosphate + UDP-glucose <=> UDP-alpha-D-galactose + D-Glucose 1-phosphate. UDP-glucose + alpha-D-Galactose 1-phosphate <=> D-Glucose 1-phosphate + UDP-alpha-D-galactose (R00955, EC 2.7.7.12). Catalysed by UDPglucose--hexose-1-phosphate uridylyltransferase: EJN90_07815, galT (EJN90_08930).
(4) UDP-alpha-D-galactose <=> UDP-glucose. UDP-glucose <=> UDP-alpha-D-galactose (R00291, EC 5.1.3.2). Catalysed by UDP-glucose 4-epimerase: galE (EJN90_09915).

Leucine biosynthesis, 2-oxoisovalerate => 2-oxoisocaproate (module M00432, complete in this genome):
(1) 3-Methyl-2-oxobutanoic acid + Acetyl-CoA <=> alpha-Isopropylmalate. alpha-Isopropylmalate + CoA <=> Acetyl-CoA + 3-Methyl-2-oxobutanoic acid + H2O (R01213, EC 2.3.3.13). Catalysed by 2-isopropylmalate synthase: EJN90_04575.
(2) alpha-Isopropylmalate => (2R,3S)-3-Isopropylmalate. alpha-Isopropylmalate <=> 2-Isopropylmaleate + H2O (R03968, EC 4.2.1.33). Catalysed by 3-isopropylmalate/(R)-2-methylmalate dehydratase large subunit: leuC (EJN90_02915); 3-isopropylmalate/(R)-2-methylmalate dehydratase small subunit: leuD (EJN90_02910). Then: (2R,3S)-3-Isopropylmalate <=> 2-Isopropylmaleate + H2O (R04001, EC 4.2.1.33). Catalysed by 3-isopropylmalate/(R)-2-methylmalate dehydratase large subunit: leuC; 3-isopropylmalate/(R)-2-methylmalate dehydratase small subunit: leuD.
(3) (2R,3S)-3-Isopropylmalate <=> 4-Methyl-2-oxopentanoate. (2R,3S)-3-Isopropylmalate + NAD+ <=> (2S)-2-Isopropyl-3-oxosuccinate + NADH + H+ (R04426, EC 1.1.1.85). Catalysed by 3-isopropylmalate dehydrogenase: leuB (EJN90_04570). Then: 4-Methyl-2-oxopentanoate + CO2 <=> (2S)-2-Isopropyl-3-oxosuccinate (R01652). Non-enzymatic.

Fatty acid biosynthesis, initiation (module M00082, complete in this genome):
(1) Acetyl-CoA <=> Malonyl-CoA. ATP + Acetyl-CoA + HCO3- <=> ADP + Orthophosphate + Malonyl-CoA (R00742, EC 6.4.1.2). Catalysed by acetyl-CoA carboxylase, biotin carboxylase subunit: EJN90_12920; acetyl-CoA carboxylase carboxyl transferase subunit alpha: accA (EJN90_12910); acetyl-CoA carboxylase carboxyl transferase subunit beta: EJN90_12915; acetyl-CoA carboxylase biotin carboxyl carrier protein: accB (EJN90_12930).
(2) Malonyl-CoA <=> Malonyl-[acyl-carrier protein]. Malonyl-CoA + Acyl-carrier protein <=> CoA + Malonyl-[acyl-carrier protein] (R01626, EC 2.3.1.39). Catalysed by [acyl-carrier-protein] S-malonyltransferase: fabD (EJN90_12945).
(3) From the substrate of step 1: Acetyl-CoA <=> Acetyl-[acyl-carrier protein]. Reaction R01624. No gene is listed for this step.
(4) Acetyl-[acyl-carrier protein] + Malonyl-[acyl-carrier protein] <=> Acetoacetyl-[acp]. Reaction R04355 (fabF), as in step 1 of module M00083.
  Alternative to steps 3-4: Acetyl-CoA + Malonyl-[acyl-carrier protein] <=> Acetoacetyl-[acp]. Acetyl-CoA + Malonyl-[acyl-carrier protein] <=> Acetoacetyl-[acp] + CoA + CO2 (R10707, EC 2.3.1.180). Catalysed by 3-oxoacyl-[acyl-carrier-protein] synthase III: EJN90_12960.

dTDP-L-Rha biosynthesis, Glc-1P => dTDP-L-Rha (module M00793, complete in this genome):
(1) D-Glucose 1-phosphate <=> dTDP-glucose. dTTP + D-Glucose 1-phosphate <=> Diphosphate + dTDP-glucose (R02328, EC 2.7.7.24). Catalysed by glucose-1-phosphate thymidylyltransferase: EJN90_09835, rfbA (EJN90_09885).
(2) dTDP-glucose <=> dTDP-4-oxo-6-deoxy-D-glucose. dTDP-glucose <=> dTDP-4-oxo-6-deoxy-D-glucose + H2O (R06513, EC 4.2.1.46). Catalysed by dTDP-glucose 4,6-dehydratase: rfbB (EJN90_09895).
(3) dTDP-4-oxo-6-deoxy-D-glucose <=> dTDP-4-dehydro-beta-L-rhamnose (R06514, EC 5.1.3.13). Catalysed by dTDP-4-dehydrorhamnose 3,5-epimerase: rfbC (EJN90_09890).
(4) dTDP-4-dehydro-beta-L-rhamnose <=> dTDP-L-rhamnose. dTDP-L-rhamnose + NADP+ <=> dTDP-4-dehydro-beta-L-rhamnose + NADPH + H+ (R02777, EC 1.1.1.133). Catalysed by dTDP-4-dehydrorhamnose reductase: rfbD (EJN90_09900).

Glycogen biosynthesis, glucose-1P => glycogen/starch (module M00854, complete in this genome):
(1) D-Glucose 1-phosphate <=> UDP-glucose. UTP + D-Glucose 1-phosphate <=> Diphosphate + UDP-glucose (R00289, EC 2.7.7.9). Catalysed by UTP--glucose-1-phosphate uridylyltransferase: galU (EJN90_08135), galU (EJN90_09925).
(2) UDP-glucose <=> Amylose. Reaction R00292. No gene is listed for this step.
(3) From the substrate of step 1: D-Glucose 1-phosphate <=> ADP-glucose. ATP + D-Glucose 1-phosphate <=> Diphosphate + ADP-glucose (R00948, EC 2.7.7.27). Catalysed by glucose-1-phosphate adenylyltransferase: glgD (EJN90_00615), EJN90_00620.
(4) ADP-glucose <=> Amylose. ADP-glucose + Amylose <=> ADP + Amylose (R02421, EC 2.4.1.21). Catalysed by starch synthase: glgA (EJN90_00610).
(5) Amylose <=> Starch (R02110, EC 2.4.1.18). Catalysed by 1,4-alpha-glucan branching enzyme: glgB (EJN90_00625).

Thiamine salvage pathway, HMP/HET => TMP (module M00899, complete in this genome):
(1) 5-(2-Hydroxyethyl)-4-methylthiazole <=> 4-Methyl-5-(2-phosphooxyethyl)thiazole. ATP + 5-(2-Hydroxyethyl)-4-methylthiazole <=> ADP + 4-Methyl-5-(2-phosphooxyethyl)thiazole (R04448, EC 2.7.1.50). Catalysed by hydroxyethylthiazole kinase: EJN90_07495.
(2) New starting compound: 4-Amino-5-hydroxymethyl-2-methylpyrimidine <=> 4-Amino-2-methyl-5-(phosphooxymethyl)pyrimidine. ATP + 4-Amino-5-hydroxymethyl-2-methylpyrimidine <=> ADP + 4-Amino-2-methyl-5-(phosphooxymethyl)pyrimidine (R03471, EC 2.7.1.49). Catalysed by hydroxymethylpyrimidine/phosphomethylpyrimidine kinase: thiD (EJN90_07500).
(3) 4-Amino-2-methyl-5-(phosphooxymethyl)pyrimidine <=> 4-Amino-5-hydroxymethyl-2-methylpyrimidine diphosphate. ATP + 4-Amino-2-methyl-5-(phosphooxymethyl)pyrimidine <=> ADP + 4-Amino-5-hydroxymethyl-2-methylpyrimidine diphosphate (R04509, EC 2.7.4.7). Catalysed by hydroxymethylpyrimidine/phosphomethylpyrimidine kinase: thiD.
(4) 4-Amino-5-hydroxymethyl-2-methylpyrimidine diphosphate + 4-Methyl-5-(2-phosphooxyethyl)thiazole <=> Thiamin monophosphate. 4-Amino-5-hydroxymethyl-2-methylpyrimidine diphosphate + 4-Methyl-5-(2-phosphooxyethyl)thiazole <=> Diphosphate + Thiamin monophosphate (R03223, EC 2.5.1.3). Catalysed by thiamine-phosphate pyrophosphorylase: thiE (EJN90_07490).

C10-C20 isoprenoid biosynthesis, bacteria (module M00364, complete in this genome):
(1) Dimethylallyl diphosphate + Isopentenyl diphosphate <=> Geranyl diphosphate. Dimethylallyl diphosphate + Isopentenyl diphosphate <=> Diphosphate + Geranyl diphosphate (R01658, EC 2.5.1.1). Catalysed by geranylgeranyl diphosphate synthase, type II: EJN90_13010.
(2) Geranyl diphosphate + Isopentenyl diphosphate <=> trans,trans-Farnesyl diphosphate. Geranyl diphosphate + Isopentenyl diphosphate <=> Diphosphate + trans,trans-Farnesyl diphosphate (R02003, EC 2.5.1.10). Catalysed by geranylgeranyl diphosphate synthase, type II: EJN90_13010.
(3) trans,trans-Farnesyl diphosphate + Isopentenyl diphosphate <=> Geranylgeranyl diphosphate. trans,trans-Farnesyl diphosphate + Isopentenyl diphosphate <=> Diphosphate + Geranylgeranyl diphosphate (R02061, EC 2.5.1.29). Catalysed by geranylgeranyl diphosphate synthase, type II: EJN90_13010.

Proline biosynthesis, glutamate => proline (module M00015, complete in this genome):
(1) L-Glutamate <=> L-Glutamyl 5-phosphate. ATP + L-Glutamate <=> ADP + L-Glutamyl 5-phosphate (R00239, EC 2.7.2.11). Catalysed by glutamate 5-kinase: proB (EJN90_05310).
(2) L-Glutamyl 5-phosphate <=> L-Glutamate 5-semialdehyde. L-Glutamate 5-semialdehyde + Orthophosphate + NADP+ <=> L-Glutamyl 5-phosphate + NADPH + H+ (R03313, EC 1.2.1.41). Catalysed by glutamate-5-semialdehyde dehydrogenase: EJN90_05315.
(3) L-Glutamate 5-semialdehyde <=> (S)-1-Pyrroline-5-carboxylate. L-Glutamate 5-semialdehyde <=> (S)-1-Pyrroline-5-carboxylate + H2O (R03314). Non-enzymatic.
(4) (S)-1-Pyrroline-5-carboxylate <=> L-Proline. L-Proline + NADP+ <=> (S)-1-Pyrroline-5-carboxylate + NADPH + H+ (R01251, EC 1.5.1.2). Catalysed by pyrroline-5-carboxylate reductase: proC (EJN90_10185).

Phosphatidylethanolamine (PE) biosynthesis, PA => PS => PE (module M00093, complete in this genome):
(1) Phosphatidate <=> CDP-diacylglycerol. CTP + Phosphatidate <=> Diphosphate + CDP-diacylglycerol (R01799, EC 2.7.7.41). Catalysed by phosphatidate cytidylyltransferase: EJN90_12695.
(2) CDP-diacylglycerol <=> Phosphatidylserine. CDP-diacylglycerol + L-Serine <=> CMP + Phosphatidylserine (R01800, EC 2.7.8.8). Catalysed by CDP-diacylglycerol---serine O-phosphatidyltransferase: EJN90_07325.
(3) Phosphatidylserine <=> Phosphatidylethanolamine. Phosphatidylserine <=> Phosphatidylethanolamine + CO2 (R02055, EC 4.1.1.65). Catalysed by phosphatidylserine decarboxylase: EJN90_07330.

Arginine biosynthesis, ornithine => arginine (module M00844, complete in this genome):
(1) Carbamoyl phosphate + L-Ornithine <=> L-Citrulline. Carbamoyl phosphate + L-Ornithine <=> Orthophosphate + L-Citrulline (R01398, EC 2.1.3.3). Catalysed by ornithine carbamoyltransferase: argF (EJN90_02445).
(2) L-Citrulline + L-Aspartate <=> N-(L-Arginino)succinate. ATP + L-Citrulline + L-Aspartate <=> AMP + Diphosphate + N-(L-Arginino)succinate (R01954, EC 6.3.4.5). Catalysed by argininosuccinate synthase: EJN90_02475.
(3) N-(L-Arginino)succinate <=> L-Arginine + Fumarate. N-(L-Arginino)succinate <=> Fumarate + L-Arginine (R01086, EC 4.3.2.1). Catalysed by argininosuccinate lyase: argH (EJN90_02470).

Cysteine biosynthesis, serine => cysteine (module M00021, complete in this genome):
(1) L-Serine <=> O-Acetyl-L-serine. L-Serine + Acetyl-CoA <=> O-Acetyl-L-serine + CoA (R00586, EC 2.3.1.30). Catalysed by serine O-acetyltransferase: cysE (EJN90_02480).
(2) O-Acetyl-L-serine + Hydrogen sulfide <=> L-Cysteine. O-Acetyl-L-serine + Hydrogen sulfide <=> L-Cysteine + Acetate (R00897, EC 2.5.1.47). Catalysed by cysteine synthase: cysK (EJN90_02845), EJN90_03630.

Phosphate acetyltransferase-acetate kinase pathway, acetyl-CoA => acetate (module M00579, complete in this genome):
(1) Acetyl-CoA <=> Acetyl phosphate. Acetyl-CoA + Orthophosphate <=> CoA + Acetyl phosphate (R00230, EC 2.3.1.8). Catalysed by phosphate acetyltransferase: pta (EJN90_01275).
(2) Acetyl phosphate <=> Acetate. ATP + Acetate <=> ADP + Acetyl phosphate (R00315, EC 2.7.2.1). Catalysed by acetate kinase: EJN90_11070.

UDP-GlcA/GalA biosynthesis, UDP-Glc => UDP-GlcA => UDP-GalA (module M00999, complete in this genome):
(1) UDP-glucose <=> UDP-glucuronate. UDP-glucose + H2O + 2 NAD+ <=> UDP-glucuronate + 2 NADH + 2 H+ (R00286, EC 1.1.1.22). Catalysed by UDPglucose 6-dehydrogenase: EJN90_09930.
(2) UDP-glucuronate <=> UDP-D-galacturonate (R01385, EC 5.1.3.6). Catalysed by UDP-glucuronate 4-epimerase: EJN90_09825.

Citrate cycle (TCA cycle, Krebs cycle) (module M00009, partly present):
(1) Acetyl-CoA + Oxaloacetate <=> Citrate. Reaction R00351 (EJN90_00385), as in step 1 of module M00010.
(2) Citrate <=> Isocitrate. Reaction R01325 (acnA), as in step 2 of module M00010. Then: Reaction R01900 (acnA), as in step 2 of module M00010. Alternatively: Reaction R01324 (acnA), as in step 2 of module M00010.
(3) Isocitrate <=> 2-Oxoglutarate. Reaction R01899 (EJN90_00380), as in step 3 of module M00010. Then: Reaction R00268 (EJN90_00380), as in step 3 of module M00010. Alternatively: Reaction R00267 (EJN90_00380), as in step 3 of module M00010.
(4) 2-Oxoglutarate + Enzyme N6-(lipoyl)lysine => [Dihydrolipoyllysine-residue succinyltransferase] S-succinyldihydrolipoyllysine. Reaction R00621 then R03316 or R01700. No gene is listed for this step.
(5) [Dihydrolipoyllysine-residue succinyltransferase] S-succinyldihydrolipoyllysine => Succinyl-CoA + Enzyme N6-(dihydrolipoyl)lysine. Reaction R02570. No gene is listed for this step.
(6) Enzyme N6-(dihydrolipoyl)lysine <=> Enzyme N6-(lipoyl)lysine. Enzyme N6-(dihydrolipoyl)lysine + NAD+ <=> Enzyme N6-(lipoyl)lysine + NADH + H+ (R07618, EC 1.8.1.4). Catalysed by dihydrolipoyl dehydrogenase: lpdA.
(7) Succinyl-CoA <=> Succinate. Reaction R00405 or R00432 or R00727 or R10343. No gene is listed for this step.
(8) Succinate <=> Fumarate. Reaction R02164. No gene is listed for this step.
(9) Fumarate <=> (S)-Malate. (S)-Malate <=> Fumarate + H2O (R01082, EC 4.2.1.2). Catalysed by fumarate hydratase, class II: fumC (EJN90_04630).
(10) (S)-Malate <=> Oxaloacetate. Reaction R00342 or R00361. No gene is listed for this step.

Histidine biosynthesis, PRPP => histidine (module M00026, partly present):
(1) 5-Phospho-alpha-D-ribose 1-diphosphate <=> 1-(5-Phospho-D-ribosyl)-ATP. 1-(5-Phospho-D-ribosyl)-ATP + Diphosphate <=> ATP + 5-Phospho-alpha-D-ribose 1-diphosphate (R01071, EC 2.4.2.17). Catalysed by ATP phosphoribosyltransferase: EJN90_08710.
(2) 1-(5-Phospho-D-ribosyl)-ATP <=> Phosphoribosyl-AMP. Reaction R04035. No gene is listed for this step.
(3) Phosphoribosyl-AMP <=> 5-(5-Phospho-D-ribosylaminoformimino)-1-(5-phosphoribosyl)-imidazole-4-carboxamide. Reaction R04037. No gene is listed for this step.
(4) 5-(5-Phospho-D-ribosylaminoformimino)-1-(5-phosphoribosyl)-imidazole-4-carboxamide <=> N-(5'-Phospho-D-1'-ribulosylformimino)-5-amino-1-(5''-phospho-D-ribosyl)-4-imidazolecarboxamide (R04640, EC 5.3.1.16). Catalysed by phosphoribosylformimino-5-aminoimidazole carboxamide ribotide isomerase: hisA (EJN90_08730).
(5) N-(5'-Phospho-D-1'-ribulosylformimino)-5-amino-1-(5''-phospho-D-ribosyl)-4-imidazolecarboxamide <=> D-erythro-1-(Imidazol-4-yl)glycerol 3-phosphate. N-(5'-Phospho-D-1'-ribulosylformimino)-5-amino-1-(5''-phospho-D-ribosyl)-4-imidazolecarboxamide + L-Glutamine <=> D-erythro-1-(Imidazol-4-yl)glycerol 3-phosphate + 1-(5'-Phosphoribosyl)-5-amino-4-imidazolecarboxamide + L-Glutamate (R04558, EC 4.3.2.10). Catalysed by imidazole glycerol-phosphate synthase subunit HisF: hisF (EJN90_08735).
(6) D-erythro-1-(Imidazol-4-yl)glycerol 3-phosphate <=> 3-(Imidazol-4-yl)-2-oxopropyl phosphate. D-erythro-1-(Imidazol-4-yl)glycerol 3-phosphate <=> 3-(Imidazol-4-yl)-2-oxopropyl phosphate + H2O (R03457, EC 4.2.1.19). Catalysed by imidazoleglycerol-phosphate dehydratase: hisB (EJN90_08725).
(7) 3-(Imidazol-4-yl)-2-oxopropyl phosphate <=> L-Histidinol phosphate. L-Histidinol phosphate + 2-Oxoglutarate <=> 3-(Imidazol-4-yl)-2-oxopropyl phosphate + L-Glutamate (R03243, EC 2.6.1.9). Catalysed by histidinol-phosphate aminotransferase: EJN90_08720.
(8) L-Histidinol phosphate <=> L-Histidinol. L-Histidinol phosphate + H2O <=> L-Histidinol + Orthophosphate (R03013, EC 3.1.3.15). Catalysed by histidinol-phosphatase (PHP family): EJN90_04485, EJN90_08740.
(9) L-Histidinol <=> L-Histidinal. L-Histidinol + NAD+ <=> L-Histidinal + NADH + H+ (R03012, EC 1.1.1.23). Catalysed by histidinol dehydrogenase: hisD (EJN90_08715).
(10) L-Histidinal <=> L-Histidine. L-Histidinal + H2O + NAD+ <=> L-Histidine + NADH + H+ (R01163, EC 1.1.1.23). Catalysed by histidinol dehydrogenase: hisD.

Lysine biosynthesis, succinyl-DAP pathway, aspartate => lysine (module M00016, partly present):
(1) L-Aspartate <=> 4-Phospho-L-aspartate. Reaction R00480 (EJN90_00595), as in step 1 of module M00017.
(2) 4-Phospho-L-aspartate <=> L-Aspartate 4-semialdehyde. Reaction R02291 (EJN90_11340), as in step 2 of module M00017.
(3) L-Aspartate 4-semialdehyde <=> (2S,4S)-4-Hydroxy-2,3,4,5-tetrahydrodipicolinate. Reaction R10147 (EJN90_04165), as in step 3 of module M00526.
(4) (2S,4S)-4-Hydroxy-2,3,4,5-tetrahydrodipicolinate <=> 2,3,4,5-Tetrahydrodipicolinate. Reaction R04198 (EJN90_04160), as in step 4 of module M00526. Alternatively: Reaction R04199 (EJN90_04160), as in step 4 of module M00526.
(5) 2,3,4,5-Tetrahydrodipicolinate <=> N-Succinyl-2-L-amino-6-oxoheptanedioate. Reaction R04365. No gene is listed for this step.
(6) N-Succinyl-2-L-amino-6-oxoheptanedioate <=> N-Succinyl-LL-2,6-diaminoheptanedioate. N-Succinyl-LL-2,6-diaminoheptanedioate + 2-Oxoglutarate <=> N-Succinyl-2-L-amino-6-oxoheptanedioate + L-Glutamate (R04475, EC 2.6.1.17). Catalysed by acetylornithine/N-succinyldiaminopimelate aminotransferase: EJN90_02460.
(7) N-Succinyl-LL-2,6-diaminoheptanedioate <=> LL-2,6-Diaminoheptanedioate. N-Succinyl-LL-2,6-diaminoheptanedioate + H2O <=> Succinate + LL-2,6-Diaminoheptanedioate (R02734, EC 3.5.1.18). Catalysed by succinyl-diaminopimelate desuccinylase: EJN90_05735, EJN90_08810, EJN90_09380.
(8) LL-2,6-Diaminoheptanedioate <=> meso-2,6-Diaminoheptanedioate. Reaction R02735. No gene is listed for this step.
(9) meso-2,6-Diaminoheptanedioate <=> L-Lysine. Reaction R00451 (lysA), as in step 7 of module M00526.

Shikimate pathway, phosphoenolpyruvate + erythrose-4P => chorismate (module M00022, partly present):
(1) Phosphoenolpyruvate + D-Erythrose 4-phosphate <=> 2-Dehydro-3-deoxy-D-arabino-heptonate 7-phosphate. Phosphoenolpyruvate + D-Erythrose 4-phosphate + H2O <=> 2-Dehydro-3-deoxy-D-arabino-heptonate 7-phosphate + Orthophosphate (R01826, EC 2.5.1.54). Catalysed by 3-deoxy-7-phosphoheptulonate synthase: EJN90_02945; 3-deoxy-7-phosphoheptulonate synthase: aroF (EJN90_00585).
(2) 2-Dehydro-3-deoxy-D-arabino-heptonate 7-phosphate <=> 3-Dehydroquinate. 2-Dehydro-3-deoxy-D-arabino-heptonate 7-phosphate <=> 3-Dehydroquinate + Orthophosphate (R03083, EC 4.2.3.4). Catalysed by 3-dehydroquinate synthase: aroB (EJN90_00580).
(3) 3-Dehydroquinate <=> 3-Dehydroshikimate. 3-Dehydroquinate <=> 3-Dehydroshikimate + H2O (R03084, EC 4.2.1.10). Catalysed by 3-dehydroquinate dehydratase II: aroQ (EJN90_06110).
(4) 3-Dehydroshikimate <=> Shikimate. Reaction R02413. No gene is listed for this step.
(5) Shikimate <=> Shikimate 3-phosphate. ATP + Shikimate <=> ADP + Shikimate 3-phosphate (R02412, EC 2.7.1.71). Catalysed by shikimate kinase: EJN90_00560.
(6) Shikimate 3-phosphate <=> 5-O-(1-Carboxyvinyl)-3-phosphoshikimate. Phosphoenolpyruvate + Shikimate 3-phosphate <=> Orthophosphate + 5-O-(1-Carboxyvinyl)-3-phosphoshikimate (R03460, EC 2.5.1.19). Catalysed by 3-phosphoshikimate 1-carboxyvinyltransferase: aroA (EJN90_00565).
(7) 5-O-(1-Carboxyvinyl)-3-phosphoshikimate <=> Chorismate. 5-O-(1-Carboxyvinyl)-3-phosphoshikimate <=> Chorismate + Orthophosphate (R01714, EC 4.2.3.5). Catalysed by chorismate synthase: EJN90_00570.

De novo pyrimidine biosynthesis, glutamine (+ PRPP) => UMP (module M00051, partly present):
(1) L-Glutamine <=> Carbamoyl phosphate. 2 ATP + L-Glutamine + HCO3- + H2O <=> 2 ADP + Orthophosphate + L-Glutamate + Carbamoyl phosphate (R00575, EC 6.3.5.5). Catalysed by carbamoyl-phosphate synthase large subunit: EJN90_09780, EJN90_10785; carbamoyl-phosphate synthase small subunit: carA (EJN90_10780).
(2) Carbamoyl phosphate <=> N-Carbamoyl-L-aspartate. Carbamoyl phosphate + L-Aspartate <=> Orthophosphate + N-Carbamoyl-L-aspartate (R01397, EC 2.1.3.2). Catalysed by aspartate carbamoyltransferase catalytic subunit: EJN90_06885.
(3) N-Carbamoyl-L-aspartate <=> (S)-Dihydroorotate. (S)-Dihydroorotate + H2O <=> N-Carbamoyl-L-aspartate (R01993, EC 3.5.2.3). Catalysed by dihydroorotase: EJN90_06880.
(4) (S)-Dihydroorotate <=> Orotate. (S)-Dihydroorotate + NAD+ <=> Orotate + H+ + NADH (R01869, EC 1.3.1.14). Catalysed by dihydroorotate dehydrogenase electron transfer subunit: EJN90_06875; dihydroorotate dehydrogenase (NAD+) catalytic subunit: EJN90_06870.
(5) Orotate + 5-Phospho-alpha-D-ribose 1-diphosphate <=> Orotidine 5'-phosphate. Orotidine 5'-phosphate + Diphosphate <=> Orotate + 5-Phospho-alpha-D-ribose 1-diphosphate (R01870, EC 2.4.2.10). Catalysed by orotate phosphoribosyltransferase: EJN90_12605.
(6) Orotidine 5'-phosphate <=> UMP. Orotidine 5'-phosphate <=> UMP + CO2 (R00965, EC 4.1.1.23). Catalysed by orotidine-5'-phosphate decarboxylase: EJN90_12610.

C5 isoprenoid biosynthesis, mevalonate pathway (module M00095, partly present):
(1) Acetyl-CoA <=> Acetoacetyl-CoA. 2 Acetyl-CoA <=> CoA + Acetoacetyl-CoA (R00238, EC 2.3.1.9). Catalysed by acetyl-CoA C-acetyltransferase: EJN90_01715.
(2) Acetoacetyl-CoA + Acetyl-CoA <=> (S)-3-Hydroxy-3-methylglutaryl-CoA. (S)-3-Hydroxy-3-methylglutaryl-CoA + CoA <=> Acetyl-CoA + H2O + Acetoacetyl-CoA (R01978, EC 2.3.3.10). Catalysed by hydroxymethylglutaryl-CoA synthase: EJN90_01625.
(3) (S)-3-Hydroxy-3-methylglutaryl-CoA <=> (R)-Mevalonate. Reaction R02082. No gene is listed for this step.
(4) (R)-Mevalonate <=> (R)-5-Phosphomevalonate. ATP + (R)-Mevalonate <=> ADP + (R)-5-Phosphomevalonate (R02245, EC 2.7.1.36). Catalysed by mevalonate kinase: mvk (EJN90_01170).
(5) (R)-5-Phosphomevalonate <=> (R)-5-Diphosphomevalonate. ATP + (R)-5-Phosphomevalonate <=> ADP + (R)-5-Diphosphomevalonate (R03245, EC 2.7.4.2). Catalysed by phosphomevalonate kinase: EJN90_01180.
(6) (R)-5-Diphosphomevalonate <=> Isopentenyl diphosphate. ATP + (R)-5-Diphosphomevalonate <=> ADP + Orthophosphate + Isopentenyl diphosphate + CO2 (R01121, EC 4.1.1.33). Catalysed by diphosphomevalonate decarboxylase: mvaD (EJN90_01175).
(7) Isopentenyl diphosphate <=> Dimethylallyl diphosphate (R01123, EC 5.3.3.2). Catalysed by isopentenyl-diphosphate Delta-isomerase: EJN90_01185.

Pimeloyl-ACP biosynthesis, BioC-BioH pathway, malonyl-ACP => pimeloyl-ACP (module M00572, partly present):
(1) Malonyl-[acyl-carrier protein] <=> Malonyl-[acp] methyl ester. Reaction R09543. No gene is listed for this step.
(2) Malonyl-[acp] methyl ester <=> 3-Ketoglutaryl-[acp] methyl ester. Malonyl-[acp] methyl ester + Malonyl-[acyl-carrier protein] <=> 3-Ketoglutaryl-[acp] methyl ester + CO2 + Acyl-carrier protein (R10115, EC 2.3.1.179). Catalysed by 3-oxoacyl-[acyl-carrier-protein] synthase II: fabF.
(3) 3-Ketoglutaryl-[acp] methyl ester <=> 3-Hydroxyglutaryl-[acp] methyl ester. 3-Ketoglutaryl-[acp] methyl ester + NADPH + H+ <=> 3-Hydroxyglutaryl-[acp] methyl ester + NADP+ (R10116, EC 1.1.1.100). Catalysed by 3-oxoacyl-[acyl-carrier protein] reductase: EJN90_00085, EJN90_00105, EJN90_01370, EJN90_11835, fabG, EJN90_13660, EJN90_13680.
(4) 3-Hydroxyglutaryl-[acp] methyl ester <=> Enoylglutaryl-[acp] methyl ester. 3-Hydroxyglutaryl-[acp] methyl ester <=> Enoylglutaryl-[acp] methyl ester + H2O (R10117, EC 4.2.1.59). Catalysed by 3-hydroxyacyl-[acyl-carrier-protein] dehydratase: fabZ.
(5) Enoylglutaryl-[acp] methyl ester <=> Glutaryl-[acp] methyl ester. Reaction R10118. No gene is listed for this step.
(6) Glutaryl-[acp] methyl ester <=> 3-Ketopimeloyl-[acp] methyl ester. Glutaryl-[acp] methyl ester + Malonyl-[acyl-carrier protein] <=> 3-Ketopimeloyl-[acp] methyl ester + CO2 + Acyl-carrier protein (R10119, EC 2.3.1.179). Catalysed by 3-oxoacyl-[acyl-carrier-protein] synthase II: fabF.
(7) 3-Ketopimeloyl-[acp] methyl ester <=> 3-Hydroxypimeloyl-[acp] methyl ester. 3-Ketopimeloyl-[acp] methyl ester + NADPH + H+ <=> 3-Hydroxypimeloyl-[acp] methyl ester + NADP+ (R10120, EC 1.1.1.100). Catalysed by 3-oxoacyl-[acyl-carrier protein] reductase: EJN90_00085, EJN90_00105, EJN90_01370, EJN90_11835, fabG, EJN90_13660, EJN90_13680.
(8) 3-Hydroxypimeloyl-[acp] methyl ester <=> Enoylpimeloyl-[acp] methyl ester. 3-Hydroxypimeloyl-[acp] methyl ester <=> Enoylpimeloyl-[acp] methyl ester + H2O (R10121, EC 4.2.1.59). Catalysed by 3-hydroxyacyl-[acyl-carrier-protein] dehydratase: fabZ.
(9) Enoylpimeloyl-[acp] methyl ester <=> Pimeloyl-[acyl-carrier protein] methyl ester. Reaction R10122. No gene is listed for this step.
(10) Pimeloyl-[acyl-carrier protein] methyl ester <=> Pimeloyl-[acyl-carrier protein]. Reaction R09725. No gene is listed for this step.

Arginine biosynthesis, glutamate => acetylcitrulline => arginine (module M00845, partly present):
(1) L-Glutamate <=> N-Acetyl-L-glutamate. Reaction R00259. No gene is listed for this step.
(2) N-Acetyl-L-glutamate <=> N-Acetyl-L-glutamate 5-phosphate. ATP + N-Acetyl-L-glutamate <=> ADP + N-Acetyl-L-glutamate 5-phosphate (R02649, EC 2.7.2.8). Catalysed by acetylglutamate kinase: argB (EJN90_02465).
(3) N-Acetyl-L-glutamate 5-phosphate <=> N-Acetyl-L-glutamate 5-semialdehyde. N-Acetyl-L-glutamate 5-semialdehyde + Orthophosphate + NADP+ <=> N-Acetyl-L-glutamate 5-phosphate + NADPH + H+ (R03443, EC 1.2.1.38). Catalysed by N-acetyl-gamma-glutamyl-phosphate reductase: EJN90_02450.
(4) N-Acetyl-L-glutamate 5-semialdehyde <=> N-Acetylornithine. N-Acetylornithine + 2-Oxoglutarate <=> N-Acetyl-L-glutamate 5-semialdehyde + L-Glutamate (R02283, EC 2.6.1.11). Catalysed by acetylornithine/N-succinyldiaminopimelate aminotransferase: EJN90_02460.
(5) N-Acetylornithine + Carbamoyl phosphate <=> N-Acetyl-L-citrulline. Reaction R07245. No gene is listed for this step.
(6) N-Acetyl-L-citrulline <=> L-Citrulline. Reaction R09107. No gene is listed for this step.
(7) L-Citrulline + L-Aspartate <=> N-(L-Arginino)succinate. Reaction R01954 (EJN90_02475), as in step 2 of module M00844.
